A KEGG organism pathway
Organism: Labrenzia sp. CP4 (Prokaryotes > Bacteria > Alphaproteobacteria > Labrenzia)
Derived from the reference map by orthology, which does not show that the pathway is active here.
Only part of this genome's gene assignments is listed here.

[Genes]
* ACP90_09345: NAD-dependent DNA ligase LigA [K01972; EC 6.5.1.2]
* ACP90_00425: DNA polymerase I [K02335; EC 2.7.7.7]
* ACP90_09355: ATP-dependent DNA helicase [K03657; EC 5.6.2.4]
* ACP90_14340: transcription-repair coupling factor [K03723; EC 5.6.2.4]

The pathway described above: Nucleotide excision repair - Labrenzia sp. CP4
KEGG pathway lap03420
Class: Genetic Information Processing > Replication and repair
